Inositol phosphate metabolism in Clostridium citroniae WAL-17108
Subsystem of AGORA 1.03 Clostridium citroniae WAL-17108, a genome-scale metabolic model of Clostridium citroniae WAL-17108. It holds 5 reactions and 4 genes.

reaction | equation | compartment | EC | gene rule | PMID
D5KGK: 2-Deoxy-5-Keto-D-gluconate kinase | ATP + 2-deoxy-5-keto-D-gluconic acid → ADP + 6-phosphonato-5-dehydro-2-deoxy-D-gluconate(3-) + proton | cytosol | 2.7.1.92 | unknown gene and (g.27477.CDS.3234 or g.27477.CDS.4731) | -
MI1PP: Myo-Inositol 1-Phosphatase | Water + 1D-myo-inositol 1-phosphate(2-) → myo-inositol + hydrogenphosphate | cytosol | 3.1.3.25 | g.27477.CDS.5820 | -
INS2D: inositol 2 dehydrogenase | myo-inositol + Nicotinamide adenine dinucleotide → 2-Inosose + proton + Nicotinamide adenine dinucleotide - reduced | cytosol | 1.1.1.18 | g.27477.CDS.2416 | -
MI3PP: Myo-Inositol 3-Phosphatase | Water + 1D-myo-inositol 3-phosphate(2-) → myo-inositol + hydrogenphosphate | cytosol | 3.1.3.25 | g.27477.CDS.5820 | -
MI4PP: Myo-Inositol 4-Phosphatase | Water + 1D-myo-inositol 4-phosphate(2-) → myo-inositol + hydrogenphosphate | cytosol | 3.1.3.25 | g.27477.CDS.5820 | -

Genes: g.27477.CDS.3234, g.27477.CDS.4731, g.27477.CDS.2416, g.27477.CDS.5820